One subsystem of AGORA2 Salmonella enterica subsp enterica serovar Enteritidis str 2010K 2599, a genome-scale metabolic model of Salmonella enterica subsp enterica serovar Enteritidis str 2010K 2599, version 2.01: 4 reactions and 3 genes.

1. Aminobutyraldehyde Dehydrogenase, EC 1.2.1.-, 1.2.1.19, 1.2.1.3
   4-Aminobutanal + H2O + NAD+ => 4-Aminobutanoate + 2 H+ + NADH  (cytosol)
   Genes: YS1_RS0109930 or YS1_RS0105505
   Rhea 19108; KEGG R02549; MetaNetX MNXR95191

2. 4-Aminobutyraldehyde:nad[c]+ oxidoreductase, EC 1.2.1.3
   4-Aminobutanal + H2O + NADP+ <=> 4-Aminobutanoate + 2 H+ + NADPH  (cytosol)
   Genes: YS1_RS0109930
   MetaNetX MNXR14923

3. Aspartate 1-Decarboxylase, EC 4.1.1.11, 4.1.1.15
   L-aspartate + H+ => beta-alanine + CO2  (cytosol)
   Genes: 1182758.3.3239.peg
   Rhea 19500; KEGG R00489; MetaNetX MNXR96077

4. Beta-Aminopropion Aldehyde:NAD+ Oxidoreductase
   beta-Aminopropion aldehyde + H2O + NAD+ => beta-alanine + 2 H+ + NADH  (cytosol)
   Genes: YS1_RS0109930
   MetaNetX MNXR95891

Genes: YS1_RS0109930, YS1_RS0105505, 1182758.3.3239.peg

Subsystem: Beta-alanine metabolism